Pathway: Aminoacyl-tRNA biosynthesis - Corynebacterium pseudotuberculosis P54B96
KEGG pathway cpp00970
Organism: Corynebacterium pseudotuberculosis P54B96 (Prokaryotes > Bacteria > Actinomycetota > Corynebacterium)
Projected from a reference pathway through KEGG orthologs, so not all of it need apply to this organism.
Class: Genetic Information Processing > Translation

## Reactions
L-Tyrosine => L-Tyrosyl-tRNA(Tyr). ATP + L-Tyrosine + tRNA(Tyr) <=> AMP + Diphosphate + L-Tyrosyl-tRNA(Tyr) (R02918, EC 6.1.1.1). Catalysed by tyrosyl-tRNA synthetase: tyrS (CpP54B96_0972).
L-Alanine => L-Alanyl-tRNA. ATP + L-Alanine + tRNA(Ala) <=> AMP + Diphosphate + L-Alanyl-tRNA (R03038, EC 6.1.1.7). Catalysed by alanyl-tRNA synthetase: alaS (CpP54B96_1168).
L-Arginine => L-Arginyl-tRNA(Arg). ATP + L-Arginine + tRNA(Arg) <=> AMP + Diphosphate + L-Arginyl-tRNA(Arg) (R03646, EC 6.1.1.19). Catalysed by arginyl-tRNA synthetase: argS (CpP54B96_0842).
L-Asparaginyl-tRNA(Asn) => L-Aspartyl-tRNA(Asn). L-Asparaginyl-tRNA(Asn) + L-Glutamate + Orthophosphate + ADP <=> L-Aspartyl-tRNA(Asn) + L-Glutamine + ATP + H2O (R04212, EC 6.3.5.6). Catalysed by aspartyl-tRNA(Asn)/glutamyl-tRNA(Gln) amidotransferase subunit A: gatA (CpP54B96_0883); aspartyl-tRNA(Asn)/glutamyl-tRNA(Gln) amidotransferase subunit B: gatB (CpP54B96_0892); aspartyl-tRNA(Asn)/glutamyl-tRNA(Gln) amidotransferase subunit C: gatC (CpP54B96_0882).
L-Cysteine => L-Cysteinyl-tRNA(Cys). ATP + L-Cysteine + tRNA(Cys) <=> AMP + Diphosphate + L-Cysteinyl-tRNA(Cys) (R03650, EC 6.1.1.16). Catalysed by cysteinyl-tRNA synthetase: cysS (CpP54B96_1787).
Glutaminyl-tRNA => L-Glutamyl-tRNA(Gln). Glutaminyl-tRNA + L-Glutamate + Orthophosphate + ADP <=> L-Glutamyl-tRNA(Gln) + L-Glutamine + ATP + H2O (R03905, EC 6.3.5.7). Catalysed by aspartyl-tRNA(Asn)/glutamyl-tRNA(Gln) amidotransferase subunit A: gatA; aspartyl-tRNA(Asn)/glutamyl-tRNA(Gln) amidotransferase subunit B: gatB; aspartyl-tRNA(Asn)/glutamyl-tRNA(Gln) amidotransferase subunit C: gatC.
Glycine => Glycyl-tRNA(Gly). ATP + Glycine + tRNA(Gly) <=> AMP + Diphosphate + Glycyl-tRNA(Gly) (R03654, EC 6.1.1.14). Catalysed by glycyl-tRNA synthetase: glyS (CpP54B96_1543).
L-Histidine => L-Histidyl-tRNA(His). ATP + L-Histidine + tRNA(His) <=> AMP + Diphosphate + L-Histidyl-tRNA(His) (R03655, EC 6.1.1.21). Catalysed by histidyl-tRNA synthetase: hisS (CpP54B96_1183).
L-Isoleucine => L-Isoleucyl-tRNA(Ile). ATP + L-Isoleucine + tRNA(Ile) <=> AMP + Diphosphate + L-Isoleucyl-tRNA(Ile) (R03656, EC 6.1.1.5). Catalysed by isoleucyl-tRNA synthetase: ileS (CpP54B96_1405).
L-Leucine => L-Leucyl-tRNA. ATP + L-Leucine + tRNA(Leu) <=> AMP + Diphosphate + L-Leucyl-tRNA (R03657, EC 6.1.1.4). Catalysed by leucyl-tRNA synthetase: leuS (CpP54B96_2082).
L-Lysine => L-Lysyl-tRNA. ATP + L-Lysine + tRNA(Lys) <=> AMP + Diphosphate + L-Lysyl-tRNA (R03658, EC 6.1.1.6). Catalysed by lysyl-tRNA synthetase, class II: lysS (CpP54B96_1807), lysS1 (CpP54B96_1959).
L-Methionine => L-Methionyl-tRNA. ATP + L-Methionine + tRNA(Met) <=> AMP + Diphosphate + L-Methionyl-tRNA (R03659, EC 6.1.1.10). Catalysed by methionyl-tRNA synthetase: metG (CpP54B96_0690).
L-Methionyl-tRNA + 10-Formyltetrahydrofolate <=> Tetrahydrofolate + N-Formylmethionyl-tRNA (R03940, EC 2.1.2.9). Catalysed by methionyl-tRNA formyltransferase: fmt (CpP54B96_1138).
L-Phenylalanine => L-Phenylalanyl-tRNA(Phe). ATP + L-Phenylalanine + tRNA(Phe) <=> AMP + Diphosphate + L-Phenylalanyl-tRNA(Phe) (R03660, EC 6.1.1.20). Catalysed by phenylalanyl-tRNA synthetase alpha chain: pheS (CpP54B96_0961); phenylalanyl-tRNA synthetase beta chain: pheT (CpP54B96_0962).
L-Proline => L-Prolyl-tRNA(Pro). ATP + L-Proline + tRNA(Pro) <=> AMP + Diphosphate + L-Prolyl-tRNA(Pro) (R03661, EC 6.1.1.15). Catalysed by prolyl-tRNA synthetase: proS (CpP54B96_1305).
L-Serine => L-Seryl-tRNA(Ser). ATP + L-Serine + tRNA(Ser) <=> AMP + Diphosphate + L-Seryl-tRNA(Ser) (R03662, EC 6.1.1.11). Catalysed by seryl-tRNA synthetase: serS (CpP54B96_2006).
L-Threonine => L-Threonyl-tRNA(Thr). ATP + L-Threonine + tRNA(Thr) <=> AMP + Diphosphate + L-Threonyl-tRNA(Thr) (R03663, EC 6.1.1.3). Catalysed by threonyl-tRNA synthetase: thrS (CpP54B96_1208).
L-Tryptophan => L-Tryptophanyl-tRNA(Trp). ATP + L-Tryptophan + tRNA(Trp) <=> AMP + Diphosphate + L-Tryptophanyl-tRNA(Trp) (R03664, EC 6.1.1.2). Catalysed by tryptophanyl-tRNA synthetase: trpS (CpP54B96_0468).
L-Valine => L-Valyl-tRNA(Val). ATP + L-Valine + tRNA(Val) <=> AMP + Diphosphate + L-Valyl-tRNA(Val) (R03665, EC 6.1.1.9). Catalysed by valyl-tRNA synthetase: valS (CpP54B96_1621).
L-Aspartate => L-Aspartyl-tRNA(Asp). tRNA(Asp) + L-Aspartate + ATP <=> L-Aspartyl-tRNA(Asp) + Diphosphate + AMP (R05577, EC 6.1.1.12). Catalysed by aspartyl-tRNA synthetase: aspS (CpP54B96_1171).
L-Glutamate => L-Glutamyl-tRNA(Glu). tRNA(Glu) + L-Glutamate + ATP <=> L-Glutamyl-tRNA(Glu) + Diphosphate + AMP (R05578, EC 6.1.1.17). Catalysed by glutamyl-tRNA synthetase: gltX (CpP54B96_0141), gltX1 (CpP54B96_0915).
L-Serine => L-Seryl-tRNA(Sec). ATP + L-Serine + tRNA(Sec) <=> AMP + Diphosphate + L-Seryl-tRNA(Sec) (R08218, EC 6.1.1.11). Catalysed by seryl-tRNA synthetase: serS.

## Other genes on the map
CpP54B96_t42: tRNA-Ala [K14218]
CpP54B96_t02: tRNA-Ala [K14218]
CpP54B96_t03: tRNA-Ala [K14218]
CpP54B96_t18: tRNA-Arg [K14219]
CpP54B96_t21: tRNA-Arg [K14219]
CpP54B96_t07: tRNA-Arg [K14219]
CpP54B96_t08: tRNA-Arg [K14219]
CpP54B96_t38: tRNA-Arg [K14219]
CpP54B96_t35: tRNA-Asn [K14220]
CpP54B96_t44: tRNA-Asp [K14221]
CpP54B96_t45: tRNA-Asp [K14221]
CpP54B96_t30: tRNA-Cys [K14222]
CpP54B96_t19: tRNA-Gln [K14223]
CpP54B96_t22: tRNA-Gln [K14223]
CpP54B96_t23: tRNA-Glu [K14224]
CpP54B96_t24: tRNA-Glu [K14224]
CpP54B96_t46: tRNA-Glu [K14224]
CpP54B96_t49: tRNA-Gly [K14225]
CpP54B96_t37: tRNA-Gly [K14225]
CpP54B96_t29: tRNA-Gly [K14225]
CpP54B96_t32: tRNA-Gly [K14225]
CpP54B96_t39: tRNA-His [K14226]
CpP54B96_t01: tRNA-Ile [K14227]
CpP54B96_t41: tRNA-Leu [K14228]
CpP54B96_t20: tRNA-Leu [K14228]
CpP54B96_t25: tRNA-Leu [K14228]
CpP54B96_t04: tRNA-Leu [K14228]
CpP54B96_t27: tRNA-Leu [K14228]
CpP54B96_t40: tRNA-Lys [K14229]
CpP54B96_t47: tRNA-Lys [K14229]
CpP54B96_t34: tRNA-Met [K14230]
CpP54B96_t15: tRNA-Met [K14230]
CpP54B96_t17: tRNA-Met [K14230]
CpP54B96_t43: tRNA-Phe [K14231]
CpP54B96_t36: tRNA-Pro [K14232]
CpP54B96_t11: tRNA-Pro [K14232]
CpP54B96_t26: tRNA-Pro [K14232]
CpP54B96_t06: pseudogene [K14233]
CpP54B96_t05: tRNA-Ser [K14233]
CpP54B96_t09: tRNA-Ser [K14233]
CpP54B96_t10: pseudogene [K14233]
CpP54B96_t12: tRNA-Thr [K14234]
CpP54B96_t14: tRNA-Thr [K14234]
CpP54B96_t48: tRNA-Thr [K14234]
CpP54B96_t16: tRNA-Trp [K14235]
CpP54B96_t13: tRNA-Tyr [K14236]
CpP54B96_t28: tRNA-Val [K14237]
CpP54B96_t31: tRNA-Val [K14237]
CpP54B96_t33: tRNA-Val [K14237]
